Pentose and glucuronate interconversions in Saccharomyces cerevisiae S288C
Subsystem of The Consensus Genome-Scale Metabolic Model of Yeast (hongzhonglu/digital_cell_course), a genome-scale metabolic model of Saccharomyces cerevisiae S288C. It holds 4 reactions and 1 gene.

reaction | equation | compartment | EC | gene rule | PMID
r_4221: D-Iditol:NAD+ 2-oxidoreductase | NAD + L-iditol ⇌ H+ + L-sorbose + NADH | cytoplasm | 1.1.1.14 | SOR2 [YDL246C] | -
r_4489: L-arabinitol:NAD+ 4-oxidoreductase (L-xylulose-forming) | L-arabinitol + NAD → H+ + NADH + L-xylulose | cytoplasm | 1.1.1.12 | - | -
r_4490: Xylitol:NADP+ 4-oxidoreductase (L-xylulose-forming) | H+ + NADPH + L-xylulose ⇌ NADP(+) + xylitol | cytoplasm | 1.1.1.10 | - | -
r_4492: D-arabinitol:NAT 4-oxidoreductase | NAD + D-arabinitol → D-xylulose + H+ + NADH | cytoplasm | 1.1.1.11 | - | -